One subsystem of 556325.0 (lanl/friendlyNets), a genome-scale metabolic model of Neomicrococcus aestuarii: 5 reactions and 6 genes.
The model file names no subsystems; reactions are grouped by the subsystem or pathway that their identifiers have in BiGG, VMH, KEGG or MetaCyc, so a group may be only a fragment of its pathway.

reaction | equation | compartment | EC | gene rule | PMID
sn-Glycero-3-phosphocholine glycerophosphohydrolase | Glycerophosphocholine + H2O => Choline + H+ + Glycerol-3-phosphate | cytosol | 3.1.4.2, 3.1.4.46 | WP_071894720.1 or WP_071893469.1 or WP_157103253.1 or WP_071894371.1 or WP_232317978.1 | -
sn-Glycerol-3-phosphate:NADP+ 2-oxidoreductase | NADP + Glycerol-3-phosphate <=> NADPH + H+ + Glycerone-phosphate | cytosol | 1.1.1.94 | WP_071893395.1 | -
sn-Glycerol-3-phosphate:NAD+ 2-oxidoreductase | NAD + Glycerol-3-phosphate <=> NADH + H+ + Glycerone-phosphate | cytosol | 1.1.1.8, 1.1.1.94 | WP_071893395.1 | -
CTP:sn-glycerol-3-phosphate cytidylyltransferase | CTP + Glycerol-3-phosphate => PPi + CDPglycerol | cytosol | 2.7.7.39 | - | -
sn-Glycero-3-phosphoethanolamine glycerophosphohydrolase | H2O + Glycerophosphoethanolamine => Aminoethanol + H+ + Glycerol-3-phosphate | cytosol | 3.1.4.2, 3.1.4.46 | WP_071894720.1 or WP_071893469.1 or WP_157103253.1 or WP_071894371.1 or WP_232317978.1 | -

Subsystem: Glycerophospholipid metabolism